AGORA2 Staphylococcus epidermidis NIHLM020: Reactions with no subsystem
Organism: Staphylococcus epidermidis NIHLM020
18 reactions and 27 genes.

1. ATP synthase (four protons for one ATP) (ATPS4), EC 3.6.3.14
   ADP [cytosol] + 4 H+ [extracellular space] + phosphate [cytosol] → ATP [cytosol] + H2O [cytosol] + 3 H+ [cytosol]
   Genes: unknown genes and HMPREF9981_RS02955 and HMPREF9981_RS02950 and HMPREF9981_RS02960 and (EQW00_RS04205 [WP_002447782.1] or HMPREF9981_RS02970) and HMPREF9981_RS02965 and unknown genes
   MetaNetX MNXR81785

2. cytochrome oxidase bd (ubiquinol-8: 2 protons) (CYTBD), EC 1.10.3.14
   2 H+ [cytosol] + 0.5 O2 [cytosol] + Ubiquinol-8 [cytosol] → H2O [cytosol] + 2 H+ [extracellular space] + Ubiquinone-8 [cytosol]
   Genes: 979213.3.397.peg or 979213.3.398.peg
   MetaNetX MNXR55178

3. Fe2 NAD oxidoreductase (FE2DH)
   2 Fe2+ + H+ + NAD+ ⇌ 2 Fe3+ + NADH  (cytosol)
   Genes: HMPREF9981_RS02795
   MetaNetX MNXR7459

4. bio1
   0.0079397 10-Formyltetrahydrofolate + 0.0079397 2-Demethylmenaquinone 8 + 0.0079397 5-Methyltetrahydrofolate + 0.0079397 acyl carrier protein + 0.0018061 Peptidoglycan polymer (n subunits) + 0.0079397 Adenosylcobalamin + 0.0018061 Anteisoheptadecanoyllipoteichoic acid (n=24), linked, unsubstituted + 0.0018061 Anteisoheptadecanoyllipoteichoic acid (n=24), linked, N-acetyl-D-glucosamine + 0.0018061 Anteisoheptadecanoyllipoteichoic acid (n=24), linked, D-alanine substituted + 0.0018061 Anteisoheptadecanoyllipoteichoic acid (n=24), linked, glucose substituted + 0.26756 L-alanine + 0.0079397 S-Adenosyl-L-methionine + 0.1934 L-arginine + 0.14833 L-asparagine + 0.14833 L-aspartate + 41.2914 ATP + 0.0079397 calcium(2+) + 0.0079397 Chloride + 0.0085871 cardiolipin (tetraoctadecanoyl, n-C18:0) + 0.0085871 cardiolipin (14-methyl-hexadecanoyl, anteiso-C17) + 0.0085871 cardiolipin (15-methyl-hexadecanoyl, iso-C17) + 0.0079397 CoA + 0.0079397 Co2+ + 0.026124 CTP + 0.0079397 Cu2+ + 0.056954 L-cysteine + 0.01825 dATP + 0.008628 dCTP + 0.008628 dGTP + DNA replication + 0.01825 dTTP + 0.0079397 FAD + 0.0079397 Fe2+ + 0.0079397 Fe3+ + 0.261 L-glutamine + 0.261 L-glutamate + 0.40933 Glycine + 0.0018061 glycerol teichoic acid (n=45), linked, unsubstituted + 0.0018061 glycerol teichoic acid (n=45), linked, D-ala substituted + 0.0018061 glycerol teichoic acid (n=45), linked, glucose substituted + 0.0079397 Reduced glutathione + 0.042403 GTP + 41.257 H+ + 0.081948 L-histidine + 0.0018061 Isoheptadecanoyllipoteichoic acid (n=24), linked, unsubstituted + 0.0018061 Isoheptadecanoyllipoteichoic acid (n=24), linked, N-acetyl-D-glucosamine + 0.0018061 Isoheptadecanoyllipoteichoic acid (n=24), linked, D-alanine substituted + 0.0018061 Isoheptadecanoyllipoteichoic acid (n=24), linked, glucose substituted + 0.27043 L-isoleucine + 0.0079397 potassium + 0.34746 L-leucine + 0.3237 L-lysine + 0.1135 L-methionine + 0.0079397 magnesium + 0.0079397 Mn2+ + 0.0079397 Menaquinone 8 + 0.0079397 NAD+ + 0.0079397 NADP+ + 0.0085871 phosphatidylethanolamine (dioctadecanoyl, n-C18:0) + 0.0085871 Phosphatidylethanolamine (14-methyl-hexadecanoyl, anteiso-C17) + 0.0085871 Phosphatidylethanolamine (15-methyl-hexadecanoyl, iso-C17) + 0.0085871 Phosphatidylglycerol (dioctadecanoyl, n-C18:0) + 0.0085871 Phosphatidylglycerol (14-methyl-hexadecanoyl, anteiso-C17) + 0.0085871 Phosphatidylglycerol (15-methyl-hexadecanoyl, iso-C17) + 0.17619 L-phenylalanine + 0.0079397 Protoheme + 0.16103 L-proline + Protein biosynthesis + 0.0079397 Putrescine + 0.0079397 Pyridoxal 5-phosphate + 0.0079397 Ubiquinone-8 + 0.0079397 Riboflavin + RNA transcription + 0.21675 L-serine + 0.0079397 Siroheme + 0.0079397 sulfate + 0.0079397 Spermidine + 0.0018061 Stearoyllipoteichoic acid (n=24), linked, unsubstituted + 0.0018061 Stearoyllipoteichoic acid (n=24), linked, N-acetyl-D-glucosamine + 0.0018061 Stearoyllipoteichoic acid (n=24), linked, D-alanine substituted + 0.0018061 Stearoyllipoteichoic acid (n=24), linked, glucose substituted + 0.0018061 minor teichoic acid (acetylgalactosamine glucose phosphate, n=30) + 0.0079397 5,6,7,8-Tetrahydrofolate + 0.0079397 Thiamine diphosphate + 0.18684 L-threonine + 0.054496 L-tryptophan + 0.11104 L-tyrosine + 0.0018061 Undecaprenyl diphosphate + 0.028225 UTP + 0.30772 L-valine + 0.0079397 Zinc → 0.0072242 Peptidoglycan polymer (n-1 subunits) + 41.257 ADP + 0.0079397 apoprotein + Produced biomass + 0.0079397 Cobinamide + 0.0079397 5,6-Dimethylbenzimidazole + 45.354 H2O + 41.2491 phosphate + 0.1849 Diphosphate  (cytosol)

5. flavin reductase (NAD) (FLVRx), EC 1.5.1.36, 1.5.1.41
   H+ + NADH + Riboflavin → NAD+ + Reduced riboflavin  (cytosol)
   Genes: HMPREF9981_RS08865
   MetaNetX MNXR82867

6. hydrogenase (ubiquinone-8: 2 protons) (HYD1), EC 1.12.99.6
   Hydrogen [cytosol] + 2 H+ [cytosol] + Ubiquinone-8 [cytosol] → 2 H+ [extracellular space] + Ubiquinol-8 [cytosol]
   Genes: unknown gene and (EQW00_RS08715 [WP_001833075.1] or HMPREF9981_RS08980) and unknown genes
   MetaNetX MNXR69266

7. NADH dehydrogenase (ubiquinone-8 ) (NADH5), EC 1.6.5.3
   H+ + NADH + Ubiquinone-8 → NAD+ + Ubiquinol-8  (cytosol)
   Genes: (HMPREF9981_RS01900 or HMPREF9981_RS01915 or WP_002456944.1 or EQW00_RS09460 [WP_001831966.1]) or HMPREF9981_RS05470
   MetaNetX MNXR83430

8. NADH dehydrogenase (ubiquinone-8 & 3.5 protons) (NADH6), EC 1.6.5.3
   4.5 H+ [cytosol] + NADH [cytosol] + Ubiquinone-8 [cytosol] → 3.5 H+ [extracellular space] + NAD+ [cytosol] + Ubiquinol-8 [cytosol]
   Genes: HMPREF9981_RS03345
   MetaNetX MNXR83431

9. NADH dehydrogenase (demethylmenaquinone-8 & 2.8 protons) (NADH8), EC 1.6.5.3
   2-Demethylmenaquinone 8 [cytosol] + 3.8 H+ [cytosol] + NADH [cytosol] → 2-Demethylmenaquinol 8 [cytosol] + 2.8 H+ [extracellular space] + NAD+ [cytosol]
   Genes: HMPREF9981_RS03345
   MetaNetX MNXR69517

10. NADH dehydrogenase (demethylmenaquinone-8 & 0 protons) (NADH9), EC 1.6.5.3
   2-Demethylmenaquinone 8 + H+ + NADH → 2-Demethylmenaquinol 8 + NAD+  (cytosol)
   Genes: (HMPREF9981_RS01900 or HMPREF9981_RS01915 or WP_002456944.1 or EQW00_RS09460 [WP_001831966.1]) or HMPREF9981_RS05470
   MetaNetX MNXR26765

11. Nitrate reductase (Ubiquinol-8) (NO3R1), EC 1.7.99.4
   2 H+ [cytosol] + Nitrate [cytosol] + Ubiquinol-8 [cytosol] → H2O [cytosol] + 2 H+ [extracellular space] + Nitrite [cytosol] + Ubiquinone-8 [cytosol]
   Genes: 979213.3.67_3.peg or 979213.3.68_4.peg or 979213.3.69_2.peg or 979213.3.70_1.peg
   MetaNetX MNXR55771

12. nitrite Reductase (NADH) (NTRIR2x), EC 1.7.1.15
   5 H+ + 3 NADH + Nitrite → 2 H2O + 3 NAD+ + Ammonium  (cytosol)
   Genes: 979213.3.73_49.peg
   MetaNetX MNXR83471

13. Nitrite reductase (NADP) (NTRIR2y), EC 1.7.1.4
   5 H+ + 3 NADPH + Nitrite → 2 H2O + 3 NADP+ + Ammonium  (cytosol)
   Genes: 979213.3.73_49.peg
   MetaNetX MNXR83472

14. Cytochrome oxidase, proton pump (Menaquinol) (CYOmq), EC 1.10.3.12
   4 H+ [cytosol] + Menaquinol 8 [cytosol] + 0.5 O2 [cytosol] → H2O [cytosol] + 4 H+ [extracellular space] + Menaquinone 8 [cytosol]
   Genes: 979213.3.423_12.peg or 979213.3.424_11.peg or 979213.3.425_9.peg or 979213.3.426_10.peg

15. NADH dehydrogenase (menaquinone-8 & 0 protons) (NADH10), EC 1.6.5.3
   H+ + Menaquinone 8 + NADH → Menaquinol 8 + NAD+  (cytosol)
   Genes: (HMPREF9981_RS01900 or HMPREF9981_RS01915 or WP_002456944.1 or EQW00_RS09460 [WP_001831966.1]) or HMPREF9981_RS05470
   MetaNetX MNXR83428

16. cytochrome oxidase bd (menaquinol-8: 2 protons) (CYTBD2), EC 1.10.3.12
   2 H+ [cytosol] + Menaquinol 8 [cytosol] + 0.5 O2 [cytosol] → H2O [cytosol] + 2 H+ [extracellular space] + Menaquinone 8 [cytosol]
   Genes: 979213.3.397.peg or 979213.3.398.peg
   MetaNetX MNXR68616

17. NADH dehydrogenase (menaquinone-8 & 2 protons) (NADH7), EC 1.6.5.3
   3 H+ [cytosol] + Menaquinone 8 [cytosol] + NADH [cytosol] → 2 H+ [extracellular space] + Menaquinol 8 [cytosol] + NAD+ [cytosol]
   Genes: HMPREF9981_RS03345
   MetaNetX MNXR69516

18. Nitrate reductase (Menaquinol-8) (NO3R2), EC 1.7.99.4
   2 H+ [cytosol] + Menaquinol 8 [cytosol] + Nitrate [cytosol] → H2O [cytosol] + 2 H+ [extracellular space] + Menaquinone 8 [cytosol] + Nitrite [cytosol]
   Genes: 979213.3.67_3.peg or 979213.3.68_4.peg or 979213.3.69_2.peg or 979213.3.70_1.peg
   MetaNetX MNXR69545